Fatty acid biosynthesis in Francisella tularensis subsp. holarctica (strain OSU18)
Subsystem of Path2Models BMID000000141504, a genome-scale metabolic model of Francisella tularensis subsp. holarctica (strain OSU18). It holds 44 reactions and 13 genes.
The model assigns no subsystems; reactions are grouped by the KEGG pathway of their KEGG reaction, so a group may be only a fragment of its pathway. Arrows are two-way because the pipeline did not curate directions.

- H(+) + NADH(2-) + (2E)-Octadecenoyl-[acp] <=> Octadecanoyl-[acyl-carrier protein] + NAD(+) in the intracellular. R07765 (EC 1.3.1.93), encoded by FTH_1403. KEGG R07765.
- Oleoyl-[acyl-carrier protein] + 2 H2O + an oxidized electron acceptor <=> Octadecanoyl-[acyl-carrier protein] + AH2 + dioxygen in the intracellular. Acyl-[acyl-carrier-protein],hydrogen-donor:oxygen oxidoreductase (EC 1.14.19.2), encoded by FTH_1679. KEGG R03370.
- H(+) + NADH(2-) + trans-Hexadec-2-enoyl-[acp] <=> NAD(+) + palmitoyl-[acyl-carrier protein] in the intracellular. Hexadecanoyl-[acyl-carrier protein]:malonyl-CoA C-acyltransferase(decarboxylating, oxoacyl- and enoyl-reducing) (EC 1.3.1.9, 2.3.1.86), encoded by FTH_1403. KEGG R04969.
- CO(2) + 3-Oxostearoyl-[acp] + holo-[acyl-carrier protein] <=> carboxyacetyl-[acyl-carrier protein] + palmitoyl-[acyl-carrier protein] in the intracellular. R07762 (EC 2.3.1.179, 2.3.1.199, 2.3.1.41), encoded by FTH_1112. KEGG R07762.
- H(+) + trans-Hexadec-2-enoyl-[acp] + NADPH <=> NADP(+) + palmitoyl-[acyl-carrier protein] in the intracellular. Hexadecanoyl-[acyl-carrier protein:malonyl-CoA C-acyltransferase(decarboxylating, oxoacyl- and enoyl-reducing and thioester-hydrolysing) (EC 1.3.1.10, 2.3.1.85), encoded by FTH_1403. KEGG R04970.
- H(+) + 3-Oxostearoyl-[acp] + NADPH <=> 3-Hydroxyoctadecanoyl-[acp] + NADP(+) in the intracellular. R07763 (EC 1.1.1.100), encoded by FTH_1114. KEGG R07763.
- H2O + (2E)-Octadecenoyl-[acp] <=> 3-Hydroxyoctadecanoyl-[acp] in the intracellular. R07764 (EC 4.2.1.134), encoded by FTH_0540. KEGG R07764.
- H(+) + 3-oxopalmitoyl-[acyl-carrier protein] + NADPH <=> (3R)-3-Hydroxypalmitoyl-[acyl-carrier protein] + NADP(+) in the intracellular. (3R)-3-Hydroxypalmitoyl-[acyl-carrier-protein]:NADP+ oxidoreductase (EC 1.1.1.100, 2.3.1.85, 2.3.1.86), encoded by FTH_1114. KEGG R04543.
- H2O + trans-Hexadec-2-enoyl-[acp] <=> (3R)-3-Hydroxypalmitoyl-[acyl-carrier protein] in the intracellular. (3R)-3-Hydroxypalmitoyl-[acyl-carrier-protein] hydro-lyase (EC 2.3.1.85, 2.3.1.86, 4.2.1.59, 4.2.1.61), encoded by FTH_0540. KEGG R04544.
- H(+) + 3-Oxotetradecanoyl-[acp] + NADPH <=> (3R)-3-Hydroxytetradecanoyl-[acyl-carrier protein] + NADP(+) in the intracellular. (3R)-3-Hydroxytetradecanoyl-[acyl-carrier-protein]:NADP+ oxidoreductase (EC 1.1.1.100, 2.3.1.85, 2.3.1.86), encoded by FTH_1114. KEGG R04566.
- H2O + trans-Tetradec-2-enoyl-[acp] <=> (3R)-3-Hydroxytetradecanoyl-[acyl-carrier protein] in the intracellular. (3R)-3-Hydroxypalmitoyl-[acyl-carrier-protein] hydro-lyase (EC 2.3.1.85, 2.3.1.86, 4.2.1.59, 4.2.1.61), encoded by FTH_0540. KEGG R04568.
- H(+) + 3-Oxododecanoyl-[acp] + NADPH <=> (R)-3-Hydroxydodecanoyl-[acp] + NADP(+) in the intracellular. (3R)-3-Hydroxydodecanoyl-[acyl-carrier-protein]:NADP+ oxidoreductase (EC 1.1.1.100, 2.3.1.85, 2.3.1.86), encoded by FTH_1114. KEGG R04964.
- H2O + trans-Dodec-2-enoyl-[acp] <=> (R)-3-Hydroxydodecanoyl-[acp] in the intracellular. (3R)-3-Hydroxybutanoyl-[acyl-carrier-protein] hydro-lyase (EC 2.3.1.85, 2.3.1.86, 4.2.1.58, 4.2.1.59, 4.2.1.60, 4.2.1.61), encoded by FTH_0540. KEGG R04965.
- H(+) + 3-Oxodecanoyl-[acp] + NADPH <=> (3R)-3-Hydroxydecanoyl-[acyl-carrier protein] + NADP(+) in the intracellular. (3R)-3-Hydroxydecanoyl-[acyl-carrier-protein]:NADP+ oxidoreductase (EC 1.1.1.100, 2.3.1.85, 2.3.1.86), encoded by FTH_1114. KEGG R04534.
- H2O + trans-Dec-2-enoyl-[acp] <=> (3R)-3-Hydroxydecanoyl-[acyl-carrier protein] in the intracellular. (3R)-3-Hydroxybutanoyl-[acyl-carrier-protein] hydro-lyase (EC 2.3.1.85, 2.3.1.86, 4.2.1.58, 4.2.1.59, 4.2.1.60, 4.2.1.61), encoded by FTH_0540. KEGG R04535.
- H(+) + 3-Oxooctanoyl-[acp] + NADPH <=> (3R)-3-Hydroxyoctanoyl-[acyl-carrier protein] + NADP(+) in the intracellular. (3R)-3-Hydroxyoctanoyl-[acyl-carrier-protein]:NADP+ oxidoreductase (EC 1.1.1.100, 2.3.1.85, 2.3.1.86), encoded by FTH_1114. KEGG R04536.
- H2O + trans-Oct-2-enoyl-[acp] <=> (3R)-3-Hydroxyoctanoyl-[acyl-carrier protein] in the intracellular. (3R)-3-Hydroxybutanoyl-[acyl-carrier-protein] hydro-lyase (EC 2.3.1.85, 2.3.1.86, 4.2.1.58, 4.2.1.59, 4.2.1.61), encoded by FTH_0540. KEGG R04537.
- H(+) + 3-Oxohexanoyl-[acp] + NADPH <=> (R)-3-Hydroxyhexanoyl-[acp] + NADP(+) in the intracellular. (3R)-3-Hydroxyhexanoyl-[acyl-carrier-protein]:NADP+ oxidoreductase (EC 1.1.1.100, 2.3.1.85, 2.3.1.86), encoded by FTH_1114. KEGG R04953.
- H2O + trans-Hex-2-enoyl-[acp] <=> (R)-3-Hydroxyhexanoyl-[acp] in the intracellular. (3R)-3-Hydroxybutanoyl-[acyl-carrier-protein] hydro-lyase (EC 2.3.1.85, 2.3.1.86, 4.2.1.58, 4.2.1.59), encoded by FTH_0540. KEGG R04954.
- H(+) + acetoacetyl-[acyl-carrier protein] + NADPH <=> NADP(+) + (3R)-3-Hydroxybutanoyl-[acyl-carrier protein] in the intracellular. (3R)-3-Hydroxybutanoyl-[acyl-carrier protein]:NADP+ oxidoreductase (EC 1.1.1.100, 2.3.1.85, 2.3.1.86), encoded by FTH_1114. KEGG R04533.
- H2O + But-2-enoyl-[acyl-carrier protein] <=> (3R)-3-Hydroxybutanoyl-[acyl-carrier protein] in the intracellular. (3R)-3-Hydroxybutanoyl-[acyl-carrier-protein] hydro-lyase (EC 4.2.1.58, 4.2.1.59), encoded by FTH_0540. KEGG R04428.
- H(+) + trans-Tetradec-2-enoyl-[acp] + NADPH <=> NADP(+) + myristoyl-[acyl-carrier protein] in the intracellular. Tetradecanoyl-[acyl-carrier protein]:malonyl-CoA C-acyltransferase(decarboxylating, oxoacyl- and enoyl-reducing and thioester-hydrolysing) (EC 1.3.1.10, 2.3.1.85), encoded by FTH_1403. KEGG R04967.
- CO(2) + 3-oxopalmitoyl-[acyl-carrier protein] + holo-[acyl-carrier protein] <=> carboxyacetyl-[acyl-carrier protein] + myristoyl-[acyl-carrier protein] in the intracellular. Tetradecanoyl-[acyl-carrier protein]:malonyl-[acyl-carrier-protein] C-acyltransferase (decarboxylating) (EC 2.3.1.179, 2.3.1.180, 2.3.1.41, 2.3.1.85, 2.3.1.86), encoded by FTH_1112. KEGG R04968.
- acetyl-[acyl-carrier protein] + carboxyacetyl-[acyl-carrier protein] <=> acetoacetyl-[acyl-carrier protein] + CO(2) + holo-[acyl-carrier protein] in the intracellular. Acyl-[acyl-carrier-protein]:malonyl-[acyl-carrier-protein] C-acyltransferase (decarboxylating) (EC 2.3.1.179, 2.3.1.180, 2.3.1.41, 2.3.1.85, 2.3.1.86), encoded by FTH_1116 or FTH_1112. KEGG R04355.
- CoA + acetyl-[acyl-carrier protein] <=> acetyl-CoA(4-) + holo-[acyl-carrier protein] in the intracellular. acetyl-CoA:[acyl-carrier-protein] S-acetyltransferase (EC 2.3.1.179, 2.3.1.180, 2.3.1.38, 2.3.1.41, 2.3.1.85, 2.3.1.86), encoded by FTH_1116. KEGG R01624.
- CO(2) + 3-Oxotetradecanoyl-[acp] + holo-[acyl-carrier protein] <=> carboxyacetyl-[acyl-carrier protein] + a dodecanoyl-[acp] in the intracellular. dodecanoyl-[acyl-carrier-protein]:malonyl-[acyl-carrier-protein] C-acyltransferase (decarboxylating) (EC 2.3.1.179, 2.3.1.180, 2.3.1.41, 2.3.1.85, 2.3.1.86), encoded by FTH_1112. KEGG R04726.
- H(+) + NADH(2-) + trans-Dodec-2-enoyl-[acp] <=> a dodecanoyl-[acp] + NAD(+) in the intracellular. Dodecanoyl-[acyl-carrier protein]:malonyl-CoA C-acyltransferase(decarboxylating, oxoacyl- and enoyl-reducing) (EC 1.3.1.9, 2.3.1.86), encoded by FTH_1403. KEGG R04724.
- H(+) + trans-Dodec-2-enoyl-[acp] + NADPH <=> NADP(+) + a dodecanoyl-[acp] in the intracellular. Dodecanoyl-[acyl-carrier protein]: malonyl-CoA C-acyltransferase(decarboxylating, oxoacyl- and enoyl-reducing and thioester-hydrolysing) (EC 1.3.1.10, 2.3.1.85), encoded by FTH_1403. KEGG R04725.
- H(+) + trans-Dec-2-enoyl-[acp] + NADPH <=> decanoyl-[acyl-carrier protein] + NADP(+) in the intracellular. Decanoyl-[acyl-carrier protein]:malonyl-CoA C-acyltransferase(decarboxylating, oxoacyl- and enoyl-reducing and thioester-hydrolysing) (EC 1.3.1.10, 2.3.1.85), encoded by FTH_1403. KEGG R04962.
- CO(2) + 3-Oxododecanoyl-[acp] + holo-[acyl-carrier protein] <=> decanoyl-[acyl-carrier protein] + carboxyacetyl-[acyl-carrier protein] in the intracellular. Decanoyl-[acyl-carrier protein]:malonyl-[acyl-carrier-protein] C-acyltransferase (decarboxylating) (EC 2.3.1.179, 2.3.1.180, 2.3.1.41, 2.3.1.85, 2.3.1.86), encoded by FTH_1112. KEGG R04963.
- H(+) + NADH(2-) + trans-Dec-2-enoyl-[acp] <=> decanoyl-[acyl-carrier protein] + NAD(+) in the intracellular. Decanoyl-[acyl-carrier protein]:malonyl-CoA C-acyltransferase(decarboxylating, oxoacyl- and enoyl-reducing) (EC 1.3.1.9, 2.3.1.86), encoded by FTH_1403. KEGG R04961.
- H(+) + NADH(2-) + trans-Tetradec-2-enoyl-[acp] <=> myristoyl-[acyl-carrier protein] + NAD(+) in the intracellular. Tetradecanoyl-[acyl-carrier protein]:malonyl-CoA C-acyltransferase(decarboxylating, oxoacyl- and enoyl-reducing) (EC 1.3.1.9, 2.3.1.86), encoded by FTH_1403. KEGG R04966.
- H(+) + NADH(2-) + trans-Oct-2-enoyl-[acp] <=> NAD(+) + octanoyl-[acyl-carrier protein] in the intracellular. Octanoyl-[acyl-carrier protein]:malonyl-CoA C-acyltransferase(decarboxylating, oxoacyl- and enoyl-reducing) (EC 1.3.1.9, 2.3.1.86), encoded by FTH_1403. KEGG R04958.
- H(+) + NADH(2-) + trans-Hex-2-enoyl-[acp] <=> Hexanoyl-[acp] + NAD(+) in the intracellular. Hexanoyl-[acyl-carrier protein]:malonyl-CoA C-acyltransferase(decarboxylating, oxoacyl- and enoyl-reducing) (EC 1.3.1.9, 2.3.1.86), encoded by FTH_1403. KEGG R04955.
- CO(2) + 3-Oxooctanoyl-[acp] + holo-[acyl-carrier protein] <=> carboxyacetyl-[acyl-carrier protein] + Hexanoyl-[acp] in the intracellular. hexanoyl-[acyl-carrier protein]:malonyl-[acyl-carrier-protein] C-acyltransferase (decarboxylating) (EC 2.3.1.179, 2.3.1.180, 2.3.1.41, 2.3.1.85, 2.3.1.86), encoded by FTH_1112. KEGG R04957.
- H(+) + trans-Hex-2-enoyl-[acp] + NADPH <=> Hexanoyl-[acp] + NADP(+) in the intracellular. Hexanoyl-[acyl-carrier protein]:oxoacyl- and enoyl-reducing and thioester-hydrolysing) (EC 1.3.1.10, 2.3.1.85), encoded by FTH_1403. KEGG R04956.
- H(+) + trans-Oct-2-enoyl-[acp] + NADPH <=> NADP(+) + octanoyl-[acyl-carrier protein] in the intracellular. Octanoyl-[acyl-carrier protein]:malonyl-CoA C-acyltransferase(decarboxylating, oxoacyl- and enoyl-reducing and thioester-hydrolysing) (EC 1.3.1.10, 2.3.1.85), encoded by FTH_1403. KEGG R04959.
- H(+) + But-2-enoyl-[acyl-carrier protein] + NADPH <=> Butyryl-[acp] + NADP(+) in the intracellular. Butyryl-[acyl-carrier protein]:malonyl-CoA C-acyltransferase(decarboxylating, oxoacyl- and enoyl-reducing and thioester-hydrolysing) (EC 1.3.1.10), encoded by FTH_1403. KEGG R04430.
- CO(2) + 3-Oxohexanoyl-[acp] + holo-[acyl-carrier protein] <=> carboxyacetyl-[acyl-carrier protein] + Butyryl-[acp] in the intracellular. butyryl-[acyl-carrier protein]:malonyl-[acyl-carrier-protein] C-acyltransferase (decarboxylating) (EC 2.3.1.179, 2.3.1.180, 2.3.1.41, 2.3.1.85, 2.3.1.86), encoded by FTH_1112. KEGG R04952.
- H(+) + NADH(2-) + But-2-enoyl-[acyl-carrier protein] <=> Butyryl-[acp] + NAD(+) in the intracellular. Butyryl-[acyl-carrier protein]:malonyl-CoA C-acyltransferase(decarboxylating, oxoacyl- and enoyl-reducing) (EC 1.3.1.9, 2.3.1.86), encoded by FTH_1403. KEGG R04429.
- CO(2) + 3-Oxodecanoyl-[acp] + holo-[acyl-carrier protein] <=> carboxyacetyl-[acyl-carrier protein] + octanoyl-[acyl-carrier protein] in the intracellular. Octanoyl-[acyl-carrier protein]:malonyl-[acyl-carrier-protein] C-acyltransferase (decarboxylating) (EC 2.3.1.179, 2.3.1.180, 2.3.1.41, 2.3.1.85, 2.3.1.86), encoded by FTH_1112. KEGG R04960.
- CoA + carboxyacetyl-[acyl-carrier protein] <=> malonyl-CoA(5-) + holo-[acyl-carrier protein] in the intracellular. Malonyl-CoA:[acyl-carrier-protein] S-malonyltransferase (EC 2.3.1.0, 2.3.1.39, 2.3.1.85, 2.3.1.86), encoded by FTH_1115. KEGG R01626.
- H(+) + malonyl-CoA(5-) + ADP + phosphate <=> acetyl-CoA(4-) + ATP + bicarbonate in the intracellular. Acetyl-CoA:carbon-dioxide ligase (ADP-forming) (EC 6.4.1.2), encoded by FTH_0295 or FTH_1281 or FTH_1537 or FTH_1538. KEGG R00742.
- diphosphate(3-) + AMP + palmitoyl-CoA <=> palmitate + CoA + ATP in the intracellular. Palmitate:CoA ligase (AMP-forming) (EC 6.2.1.12, 6.2.1.3), encoded by FTH_0586 or FTH_0692. KEGG R01280.

Genes: FTH_1403, FTH_0540, FTH_1112, FTH_1114, FTH_1116, FTH_1115, FTH_0586, FTH_0692, FTH_0295, FTH_1281, FTH_1537, FTH_1538, FTH_1679